Phosphatidylcholine Biosynthesis PC(15:0/15:1(9Z)) (SMP0002565, PW002835)

Organism: Saccharomyces cerevisiae
Category: Metabolite Pathway / Metabolic

Summary
Phosphatidyl ethanolamine reacts with S-adenosylmethionine through a phosphatdylethanolamine N-methyltransferase resulting in the release of hydrogen ion and S-adenosylhomocysteine an a PE-NMe. The PE-NMe reacts with S'-adenosylmethionine through a phosphotidyl-N-methylethanolamine N-methyltransferase resulting in the release of hydrogen ion, s-adenosylhomocysteine and PE-NMe2. The PE-NMe2 reacts with s-adenosylmethionine through a phosphotidyl-N-methylethanolamine N-methyltransferase resuilting in the release of hydrogen ion, s-adenosylhomocysteine and PC

Proteins
Phosphatidyl-N-methylethanolamine N-methyltransferase (OPI3, P05375); Phosphatidylethanolamine N-methyltransferase (CHO2, P05374)

Metabolites
Hydrogen Ion; PC(15:0/15:1(9Z)); PE(15:0/15:1(9Z)); PE-NMe(15:0/15:1(9Z)); PE-NMe2(15:0/15:1(9Z)); S-Adenosylhomocysteine; S-Adenosylmethionine

Reactions
1. PE(15:0/15:1(9Z)) + S-Adenosylmethionine => S-Adenosylhomocysteine + PE-NMe(15:0/15:1(9Z)) + Hydrogen Ion; catalyst: Phosphatidylethanolamine N-methyltransferase (CHO2); EC 2.1.1.17
2. PE-NMe(15:0/15:1(9Z)) + S-Adenosylmethionine => PE-NMe2(15:0/15:1(9Z)) + S-Adenosylhomocysteine + Hydrogen Ion; catalyst: Phosphatidyl-N-methylethanolamine N-methyltransferase (OPI3); EC 2.1.1.17,2.1.1.71
3. PE-NMe2(15:0/15:1(9Z)) + S-Adenosylmethionine => S-Adenosylhomocysteine + Hydrogen Ion + PC(15:0/15:1(9Z)); catalyst: Phosphatidyl-N-methylethanolamine N-methyltransferase (OPI3)

References
PMID 20656373, PMID 11115895, PMID 16246068, PMID 8585325, PMID 2445736, PMID 9169869, PMID 8840504, PMID 8641269